28188.26 (emmamglass/Bacterial_Pathogens_GENRE_Database): Glutathione metabolism
Organism: Capnocytophaga canimorsus
5 reactions and 8 genes.
The model file names no subsystems; reactions are grouped by the subsystem or pathway that their identifiers have in BiGG, VMH, KEGG or MetaCyc, so a group may be only a fragment of its pathway.
Gene identifiers with a prefix, such as ccm:Ccan_12080, appear to be sequence matches in KEGG and can belong to other species.

reaction | equation | compartment | EC | gene rule | PMID
Isocitrate Dehydrogenase (Nadp+) | NADP + Isocitrate -> NADPH + CO2 + 2-Oxoglutarate | cytosol | 1.1.1.42 | ccm:Ccan_12080 | -
Cytosol Aminopeptidase | R-S-Cysteinylglycine + H2O <-> R-S-Alanine + Glycine | cytosol | 3.4.11.1, 3.4.11.2, 3.4.11.23 | nco:AAW31_09975 or ccyn:CGC48_05035 or nur:ATY38_14835 or ccm:Ccan_18200 or ccm:Ccan_15100 or aman:B6F84_01455 | -
L-cysteinylglycine dipeptidase | Cys-Gly + H2O <-> L-Cysteine + Glycine | cytosol | 3.4.11.1, 3.4.11.2, 3.4.11.23 | nco:AAW31_09975 or ccyn:CGC48_05035 or nur:ATY38_14835 or ccm:Ccan_18200 or ccm:Ccan_15100 or aman:B6F84_01455 | -
GLUTATHIONE PEROXIDASE 6 | H2O2 + 2 GSH -> 2 H2O + Oxidized glutathione | cytosol | 1.11.1.9 | ccyn:CGC48_03060 | -
Glutathione Gamma-Glutamylaminopeptidase | H2O + GSH <-> Cys-Gly + L-Glutamate | cytosol | 2.3.2.2, 3.4.19.13 | - | -